2014_09_10_model (marichards/methanococcus): Methane metabolism
Organism: an organism or community that the file does not name
14 reactions and 30 genes.
The model file names no subsystems; reactions are grouped by the subsystem or pathway that their identifiers have in BiGG, VMH, KEGG or MetaCyc, so a group may be only a fragment of its pathway.

1. (2R)-O-phospho-3-sulfolactate sulfo-lyase (rxn07307_c0), EC 4.4.1.19
   Sulfite + Phosphoenolpyruvate => 2R-Phosphosulfolactate  (cytosol)
   Genes: mmp0273

2. (R)-2-phospho-3-sulfolactate phosphohydrolase (rxn04036_c0), EC 3.1.3.71
   H2O + 2R-Phosphosulfolactate => H + Phosphate + (2R)-3-sulfolactate  (cytosol)
   Genes: mmp0161

3. D-Fructose-1,6-bisphosphate D-glyceraldehyde-3-phosphate-lyase (rxn00786_c0), EC 4.1.2.13
   D-fructose-1_6-bisphosphate <=> Glycerone-phosphate + Glyceraldehyde3-phosphate  (cytosol)
   Genes: mmp0293

4. D-Fructose-1,6-bisphosphate 1-phosphohydrolase (rxn00549_c0), EC 3.1.3.11
   H2O + D-fructose-1_6-bisphosphate <=> H + Phosphate + D-fructose-6-phosphate  (cytosol)
   Genes: mmp0317

5. rxn03899 (rxn03899_c0), EC 1.14.13.148, 1.14.13.8
   H2O + NAD + CH33NO => NADH + O2 + CH33N  (cytosol)

6. sulfopyruvate carboxy-lyase (rxn04026_c0), EC 4.1.1.79
   H + 3-sulfopyruvate => CO2 + sulfoacetaldehyde  (cytosol)
   Genes: mmp0411 or mmp1689

7. 5-Methyl-5,6,7,8-tetrahydromethanopterin:2-mercaptoethanesulfonate (rxn03020_c0), EC 2.1.1.86
   5-Methyl-H4MPT [cytosol] + CoM [cytosol] + 2 Na [cytosol] <=> Methyl_CoM [cytosol] + H4MPT [cytosol] + 2 Na [extracellular space]
   Genes: mmp1560 and mmp1561 and mmp1562 and mmp1563 and mmp1564 and mmp1565 and mp1566 and mmp1567

8. Formylmethanofuran:5,6,7,8-tetrahydromethanopterin (rxn02431_c0), EC 2.3.1.101
   Methanofuran + 5-Formyl-H4MPT <=> H + H4MPT + Formylmethanofuran  (cytosol)
   Genes: mmp1609

9. 2-(Methylthio)ethanesulfonate:N-(7-thioheptanoyl)-3-O- (rxn03127_c0), EC 2.8.4.1
   Methyl_CoM + HTP <=> CoM-S-S-CoB + EX_Methane  (cytosol)
   Genes: mmp1555 and mmp1559 and mmp1558

10. Hydrogen:(acceptor) oxidoreductase (rxn06299_c0), EC 1.12.98.1
   H2 + Coenzyme_F420 <=> Reduced_coenzyme_F420  (cytosol)
   Genes: (mmp1382 and mmp1383 and mmp1384 and mmp1385) or (mmp0817 and mmp0818 and mmp0819 and mmp0820)

11. 5,10-Methylenetetrahydromethanopterin:coenzyme-F420 oxidoreductase (rxn03085_c0), EC 1.5.98.2, 1.5.99.11
   Reduced_coenzyme_F420 + 5_10-Methylenetetrahydromethanopterin <=> 5-Methyl-H4MPT + Coenzyme_F420  (cytosol)
   Genes: mmp0058

12. 5,10-Methylenetetrahydromethanopterin:coenzyme-F420 oxidoreductase (rxn03079_c0), EC 1.12.98.2, 1.5.98.1, 1.5.99.9
   H + Coenzyme_F420 + 5_10-Methylenetetrahydromethanopterin <=> Reduced_coenzyme_F420 + 5_10-Methenyltetrahydromethanopterin  (cytosol)
   Genes: mmp0372

13. 5,10-Methenyltetrahydromethanopterin 10-hydrolase (decyclizing) (rxn02480_c0), EC 3.5.4.27
   H2O + 5_10-Methenyltetrahydromethanopterin <=> H + 5-Formyl-H4MPT  (cytosol)
   Genes: mmp1191

14. Hydrogen:5,10-methenyltetrahydromethanopterin oxidoreductase (rxn06696_c0), EC 1.12.98.2
   H2 + 5_10-Methenyltetrahydromethanopterin <=> H + 5_10-Methylenetetrahydromethanopterin  (cytosol)
   Genes: mmp0127

Genes: mmp0273, mmp0293, mmp1560, mmp1561, mmp1562, mmp1563, mmp1564, mmp1565, mp1566, mmp1567, mmp1382, mmp1383, mmp1384, mmp1385, mmp0817, mmp0818, mmp0819, mmp0820, mmp0058, mmp1555, mmp1559, mmp1558, mmp0317, mmp1191, mmp0372, mmp1609, mmp0411, mmp1689, mmp0161, mmp0127